Cardiolipin Biosynthesis CL(a-13:0/i-15:0/i-18:0/a-25:0) (SMP0046443, PW047349)

Organism: Homo sapiens
Category: Disease

Summary
Cardiolipin (CL) is an important component of the inner mitochondrial membrane where it constitutes about 20% of the total lipid composition. It is essential for the optimal function of numerous enzymes that are involved in mitochondrial energy metabolism. (Wikipedia) Cardiolipin biosynthesis occurs mainly in the mitochondria, but there also exists an alternative synthesis route for CDP-diacylglycerol that takes place in the endoplasmic reticulum. This second route may supplement this pathway. All membrane-localized enzymes are coloured dark green in the image. First, dihydroxyacetone phosphate (or glycerone phosphate) from glycolysis is used by the cytosolic enzyme glycerol-3-phosphate dehydrogenase [NAD(+)] to synthesize sn-glycerol 3-phosphate. Second, the mitochondrial outer membrane enzyme glycerol-3-phosphate acyltransferase esterifies an acyl-group to the sn-1 position of sn-glycerol 3-phosphate to form 1-acyl-sn-glycerol 3-phosphate (lysophosphatidic acid or LPA). Third, the enzyme 1-acyl-sn-glycerol-3-phosphate acyltransferase converts LPA into phosphatidic acid (PA or 1,2-diacyl-sn-glycerol 3-phosphate) by esterifying an acyl-group to the sn-2 position of the glycerol backbone. PA is then transferred to the inner mitochondrial membrane to continue cardiolipin synthesis. Fourth, magnesium-dependent phosphatidate cytidylyltransferase catalyzes the conversion of PA into CDP-diacylglycerol. Fifth, CDP-diacylglycerol--glycerol-3-phosphate 3-phosphatidyltransferase synthesizes phosphatidylglycerophosphate (PGP). Sixth, phosphatidylglycerophosphatase and protein-tyrosine phosphatase dephosphorylates PGP to form phosphatidylglycerol (PG). Last, cardiolipin synthase catalyzes the synthesis of cardiolipin by transferring a phosphatidyl group from a second CDP-diacylglycerol to PG. It requires a divalent metal cation cofactor. Newly synthesized cardiolipins undergo remodeling, a process carried out by the enzyme tafazzin. A mutated tafazzin gene disrupts this post-synthetic remodeling and causes Barth syndrome (BTHS), an X-linked human disease (PMID: 16973164). BTHS patients seem to lack acyl specificity and consequently, many potential cardiolipin species can exist (PMID: 16226238).

Steps
1. NADH + Dihydroxyacetone phosphate + Hydrogen Ion => NAD + Glycerol 3-phosphate; catalyst: Glycerol-3-phosphate dehydrogenase [NAD(+)], cytoplasmic (GPD1)
2. Anteisotridecanoyl-CoA + Glycerol 3-phosphate => Coenzyme A + LPA(a-13:0/0:0); catalyst: Glycerol-3-phosphate acyltransferase 1, mitochondrial (GPAM)
3. Isopentadecanoyl-CoA + LPA(a-13:0/0:0) => Coenzyme A + PA(a-13:0/i-15:0); catalyst: 1-acyl-sn-glycerol-3-phosphate acyltransferase epsilon (AGPAT5)
4. Cytidine triphosphate + PA(a-13:0/i-15:0) => CDP-DG(a-13:0/i-15:0) + Pyrophosphate; catalyst: Phosphatidate cytidylyltransferase 2 (CDS2); EC 2.7.7.41
5. CDP-DG(a-13:0/i-15:0) + Glycerol 3-phosphate => Cytidine monophosphate + PGP(a-13:0/i-15:0); catalyst: CDP-diacylglycerol--glycerol-3-phosphate 3-phosphatidyltransferase, mitochondrial (PGS1); EC 2.7.8.5
6. Water + PGP(a-13:0/i-15:0) => PG(a-13:0/i-15:0) + Phosphate; catalyst: Phosphatidylglycerophosphatase and protein-tyrosine phosphatase 1 (PTPMT1)
7. CDP-DG(i-18:0/a-25:0) + PG(a-13:0/i-15:0) => Cytidine monophosphate + CL(a-13:0/i-15:0/i-18:0/a-25:0); catalyst: Cardiolipin synthase (CRLS1)

Linked pathways
Glycolysis via Dihydroxyacetone phosphate

Proteins
Phosphatidate cytidylyltransferase 2 (CDS2, O95674); Cardiolipin synthase (CRLS1, Q9UJA2); CDP-diacylglycerol--glycerol-3-phosphate 3-phosphatidyltransferase, mitochondrial (PGS1, Q32NB8); Glycerol-3-phosphate acyltransferase 1, mitochondrial (GPAM, Q9HCL2); Glycerol-3-phosphate dehydrogenase [NAD(+)], cytoplasmic (GPD1, P21695); Phosphatidylglycerophosphatase and protein-tyrosine phosphatase 1 (PTPMT1, Q8WUK0); 1-acyl-sn-glycerol-3-phosphate acyltransferase epsilon (AGPAT5, Q9NUQ2)

Metabolites
Anteisotridecanoyl-CoA; CDP-DG(a-13:0/i-15:0); CDP-DG(i-18:0/a-25:0); CL(a-13:0/i-15:0/i-18:0/a-25:0); Coenzyme A; Cytidine monophosphate; Cytidine triphosphate; Dihydroxyacetone phosphate; Glycerol 3-phosphate; Hydrogen Ion; Isopentadecanoyl-CoA; LPA(a-13:0/0:0); NAD; NADH; PA(a-13:0/i-15:0); PG(a-13:0/i-15:0); PGP(a-13:0/i-15:0); Phosphate; Pyrophosphate; Water

References
PMID 16678169, PMID 21173190, PMID 22409430, PMID 18238778, PMID 16460752, PMID 24549054, PMID 7772607, PMID 14702039, PMID 17974005